One subsystem of AGORA2 Escherichia coli TW10119, a genome-scale metabolic model of Escherichia coli TW10119, version 2.01: 23 reactions and 32 genes.

- Citrate <-> cis-Aconitate + H2O in the cytosol. aconitase (half-reaction A, Citrate hydro-lyase) (EC 4.2.1.3), encoded by ECTW10119_RS23290 or (ECTW10119_RS15130 and ECTW10119_RS15130).
- cis-Aconitate + H2O <-> Isocitrate in the cytosol. aconitase (half-reaction B, Isocitrate hydro-lyase) (EC 4.2.1.3), encoded by ECTW10119_RS23290 or (ECTW10119_RS15130 and ECTW10119_RS15130).
- Isocitrate + NAD+ -> 2-Oxoglutarate + CO2 + NADH in the cytosol. isocitrate dehydrogenase NAD irreversible, no gene assigned.
- 2-Oxoglutarate + H+ + Thiamine diphosphate -> 3-Carboxy-1-hydroxypropyl-ThPP + CO2 in the cytosol. 2-oxoglutarate dehydrogenase (EC 1.2.4.2), encoded by 1005522.3.1250_11.peg or 1005522.3.1251_12.peg or 1005522.3.486_13.peg.
- 3-Carboxy-1-hydroxypropyl-ThPP + lipoamide <-> S-Succinyldihydrolipoamide + Thiamine diphosphate in the cytosol. 3-Carboxy-1-hydroxypropyl-ThPP:lipoamide (EC 1.2.4.2), encoded by 1005522.3.1250_11.peg or 1005522.3.1251_12.peg or 1005522.3.486_13.peg.
- Isocitrate + NADP+ -> 2-Oxoglutarate + CO2 + NADPH in the cytosol. Isocitrate Dehydrogenase (NADP) (EC 1.1.1.42), encoded by 1005522.3.2085_7.peg.
- Isocitrate -> glyoxylate + Succinate in the cytosol. Isocitrate lyase (EC 4.1.3.1), encoded by 1005522.3.5630_41.peg.
- FAD + Succinate -> FADH2 + Fumarate in the cytosol. succinate dehydrogenase, no gene assigned.
- Fumarate + Menaquinol 8 -> Menaquinone 8 + Succinate in the cytosol. fumarate reductase (EC 1.3.99.1), encoded by 1005522.3.129_26.peg or 1005522.3.130_24.peg.
- Menaquinone 8 + Succinate -> Fumarate + Menaquinol 8 in the cytosol. succinate dehydrogenase (irreversible) (menaquinone8), encoded by 1005522.3.1245_29.peg or 1005522.3.1246_33.peg.
- 2-Demethylmenaquinol 8 + Fumarate -> 2-Demethylmenaquinone 8 + Succinate in the cytosol. fumarate reductase (EC 1.3.99.1), encoded by 1005522.3.129_26.peg or 1005522.3.130_24.peg.
- Ubiquinone-8 + Succinate -> Fumarate + Ubiquinol-8 in the cytosol. succinate dehydrogenase (irreversible) (EC 1.3.5.2), encoded by 1005522.3.1245_29.peg or 1005522.3.1246_33.peg.
- Fumarate + Ubiquinol-8 -> Ubiquinone-8 + Succinate in the cytosol. fumarate reductase (EC 1.3.99.1), no gene assigned.
- ATP + CoA + Succinate <-> ADP + phosphate + Succinyl-CoA in the cytosol. succinyl-CoA synthetase (ADP-forming) (EC 6.2.1.5), encoded by 1005522.3.1252_21.peg or 1005522.3.1253_20.peg.
- dihydrolipoamide + Succinyl-CoA -> S-Succinyldihydrolipoamide + CoA in the cytosol. succinyl-CoA:enzyme N6-(dihydrolipoyl)lysine S-succinyltransferase, irreversible, encoded by 1005522.3.1250_11.peg or 1005522.3.1251_12.peg or 1005522.3.486_13.peg.
- Fumarate + H2O <-> L-malate in the cytosol. Fumarase (EC 4.2.1.2), encoded by 1005522.3.114_36.peg or 1005522.3.1257_37.peg or 1005522.3.2596_36.peg or 1005522.3.2597_34.peg or 1005522.3.96_35.peg.
- FAD + L-malate -> FADH2 + Oxaloacetate in the cytosol. (S)-Malate:FAD oxidoreductase, irreversible, encoded by ECTW10119_RS10080.
- L-malate + NAD+ <-> H+ + NADH + Oxaloacetate in the cytosol. Malate Dehydrogenase (EC 1.1.1.299, 1.1.1.37), encoded by 1005522.3.1388_38.peg or 1005522.3.4722_38.peg.
- Citrate + CoA + H+ <-> Acetyl-CoA + H2O + Oxaloacetate in the cytosol. Oxaloacetate synthase, reversible (EC 2.3.3.1, 2.3.3.3, 4.1.3.7), encoded by 1005522.3.1242.peg.
- ATP + Oxaloacetate -> ADP + CO2 + Phosphoenolpyruvate in the cytosol. phosphoenolpyruvate carboxykinase (EC 4.1.1.49), no gene assigned.
- L-malate + NAD+ -> CO2 + NADH + Pyruvate in the cytosol. malic enzyme (NAD) (EC 1.1.1.38), encoded by ECTW10119_RS21080.
- Citrate -> Acetate + Oxaloacetate in the cytosol. Citrate Lyase (EC 4.1.3.6), encoded by ECTW10119_RS20275 or ECTW10119_RS20280 or ECTW10119_RS20270.
- FADH2 + Ubiquinone-8 <-> FAD + Ubiquinol-8 in the cytosol. succinate dehyrdogenase (EC 1.3.99.1), encoded by ((ECTW10119_RS24975 or ECTW10119_RS19820) and (ECTW10119_RS19815 or ECTW10119_RS24980)) or ECTW10119_RS0126090 or ECTW10119_RS19825.

Subsystem: Citric acid cycle